AGORA2 Veillonella parvula ATCC 17745: Nucleotide sugar metabolism
Organism: Veillonella parvula ATCC 17745
4 reactions and 4 genes.

1. GTP:alpha-D-glucose-1-phosphate guanylyltransferase (AGPGT)
   D-Glucose 1-phosphate + GTP + proton → GDP-glucose + Diphosphate  (cytosol)
   Genes: WP_004695494.1 or HMPREF1035_RS06890

2. CDP-3,6-dideoxy-D-glucose 2-epimerase (DDOGE)
   CDP-3,6-dideoxy-D-glucose ⇌ CDP-3,6-dideoxy-D-mannose  (cytosol)
   Genes: HMPREF1035_RS05710

3. Glucose-1-Phosphate Thymidylyltransferase (G1PTT), EC 2.7.7.24
   dTTP + D-Glucose 1-phosphate + proton → dTDP-glucose(2-) + Diphosphate  (cytosol)
   MetaNetX MNXR69063

4. DTDPglucose 4, 6-Dehydratase (TDPGDH), EC 4.2.1.46
   dTDP-glucose(2-) → dTDP-4-dehydro-6-deoxy-alpha-D-glucose(2-) + Water  (cytosol)
   Genes: HMPREF1035_RS01465
   MetaNetX MNXR5009

Genes: WP_004695494.1, HMPREF1035_RS06890, HMPREF1035_RS05710, HMPREF1035_RS01465